lipid remodeling, cold stress in an organism or community that the file does not name (part 1 of 3)
Subsystem of Model Exported from COBRA Toolbox (emilpaulitz/PCM), a genome-scale metabolic model of an organism or community that the file does not name. It holds 304 reactions and 2 genes.

- [FA0706] 18:1(9Z)-acp [Oleoyl-(acyl-carrier-protein)] [chloroplast] + [GL0201] DG(16:2(7Z,10Z)/16:2(7Z,10Z)) [chloroplastMembrane] + 0.459252 prot_G00281 [chloroplast] → holo-[acyl-carrier-protein] [chloroplast] + [GL0301] TG(16:2(7Z,10Z)_16:2(7Z,10Z)_18:1(9Z)) [plastoglobuli]. phytyl ester synthase (EC 2.3.1.-), encoded by ATTul_0_1G50010.
- [FA0706] 18:1(9Z)-acp [Oleoyl-(acyl-carrier-protein)] [chloroplast] + [GL0201] DG(16:2(7Z,10Z)/16:2(7Z,10Z)) [chloroplastMembrane] + 0.462339 prot_G00840 [chloroplast] → holo-[acyl-carrier-protein] [chloroplast] + [GL0301] TG(16:2(7Z,10Z)_16:2(7Z,10Z)_18:1(9Z)) [plastoglobuli]. phytyl ester synthase (EC 2.3.1.-), encoded by ATTul_0_3G35710.
- [FA0706] 18:1(9Z)-acp [Oleoyl-(acyl-carrier-protein)] [chloroplast] + [GL0201] DG(16:2(7Z,10Z)/16:3(7Z,10Z,13Z)) [chloroplastMembrane] + 0.459252 prot_G00281 [chloroplast] → holo-[acyl-carrier-protein] [chloroplast] + [GL0301] TG(16:2(7Z,10Z)_16:3(7Z,10Z,13Z)_18:1(9Z)) [plastoglobuli]. phytyl ester synthase (EC 2.3.1.-), encoded by ATTul_0_1G50010.
- [FA0706] 18:1(9Z)-acp [Oleoyl-(acyl-carrier-protein)] [chloroplast] + [GL0201] DG(16:2(7Z,10Z)/16:3(7Z,10Z,13Z)) [chloroplastMembrane] + 0.462339 prot_G00840 [chloroplast] → holo-[acyl-carrier-protein] [chloroplast] + [GL0301] TG(16:2(7Z,10Z)_16:3(7Z,10Z,13Z)_18:1(9Z)) [plastoglobuli]. phytyl ester synthase (EC 2.3.1.-), encoded by ATTul_0_3G35710.
- [FA0706] 18:1(9Z)-acp [Oleoyl-(acyl-carrier-protein)] [chloroplast] + [GL0201] DG(18:1(9Z)/16:0), prokaryotic [chloroplastMembrane] + 0.459252 prot_G00281 [chloroplast] → holo-[acyl-carrier-protein] [chloroplast] + [GL0301] TG(18:1(9Z)/16:0/18:1(9Z)) [plastoglobuli]. phytyl ester synthase (EC 2.3.1.-), encoded by ATTul_0_1G50010.
- [FA0706] 18:1(9Z)-acp [Oleoyl-(acyl-carrier-protein)] [chloroplast] + [GL0201] DG(18:1(9Z)/16:0), prokaryotic [chloroplastMembrane] + 0.462339 prot_G00840 [chloroplast] → holo-[acyl-carrier-protein] [chloroplast] + [GL0301] TG(18:1(9Z)/16:0/18:1(9Z)) [plastoglobuli]. phytyl ester synthase (EC 2.3.1.-), encoded by ATTul_0_3G35710.
- [FA0706] 18:1(9Z)-acp [Oleoyl-(acyl-carrier-protein)] [chloroplast] + [GL0201] DG(18:1(9Z)/16:1(7Z)), prokaryotic [chloroplastMembrane] + 0.459252 prot_G00281 [chloroplast] → holo-[acyl-carrier-protein] [chloroplast] + [GL0301] TG(18:1(9Z)/16:1(7Z)/18:1(9Z)) [plastoglobuli]. phytyl ester synthase (EC 2.3.1.-), encoded by ATTul_0_1G50010.
- [FA0706] 18:1(9Z)-acp [Oleoyl-(acyl-carrier-protein)] [chloroplast] + [GL0201] DG(18:1(9Z)/16:1(7Z)), prokaryotic [chloroplastMembrane] + 0.462339 prot_G00840 [chloroplast] → holo-[acyl-carrier-protein] [chloroplast] + [GL0301] TG(18:1(9Z)/16:1(7Z)/18:1(9Z)) [plastoglobuli]. phytyl ester synthase (EC 2.3.1.-), encoded by ATTul_0_3G35710.
- [FA0706] 18:1(9Z)-acp [Oleoyl-(acyl-carrier-protein)] [chloroplast] + [GL0201] DG(16:0/18:3(9Z,12Z,15Z)), eukaryotic [chloroplastMembrane] + 0.459252 prot_G00281 [chloroplast] → holo-[acyl-carrier-protein] [chloroplast] + [GL0301] TG(16:0_18:1(9Z)_18:3(9Z,12Z,15Z)) [plastoglobuli]. phytyl ester synthase (EC 2.3.1.-), encoded by ATTul_0_1G50010.
- [FA0706] 18:1(9Z)-acp [Oleoyl-(acyl-carrier-protein)] [chloroplast] + [GL0201] DG(16:0/18:3(9Z,12Z,15Z)), eukaryotic [chloroplastMembrane] + 0.462339 prot_G00840 [chloroplast] → holo-[acyl-carrier-protein] [chloroplast] + [GL0301] TG(16:0_18:1(9Z)_18:3(9Z,12Z,15Z)) [plastoglobuli]. phytyl ester synthase (EC 2.3.1.-), encoded by ATTul_0_3G35710.
- [FA0706] 18:1(9Z)-acp [Oleoyl-(acyl-carrier-protein)] [chloroplast] + [GL0201] DG(18:1(9Z)/16:2(7Z,10Z)), prokaryotic [chloroplastMembrane] + 0.459252 prot_G00281 [chloroplast] → holo-[acyl-carrier-protein] [chloroplast] + [GL0301] TG(18:1(9Z)/16:2(7Z,10Z)/18:1(9Z)) [plastoglobuli]. phytyl ester synthase (EC 2.3.1.-), encoded by ATTul_0_1G50010.
- [FA0706] 18:1(9Z)-acp [Oleoyl-(acyl-carrier-protein)] [chloroplast] + [GL0201] DG(18:1(9Z)/16:2(7Z,10Z)), prokaryotic [chloroplastMembrane] + 0.462339 prot_G00840 [chloroplast] → holo-[acyl-carrier-protein] [chloroplast] + [GL0301] TG(18:1(9Z)/16:2(7Z,10Z)/18:1(9Z)) [plastoglobuli]. phytyl ester synthase (EC 2.3.1.-), encoded by ATTul_0_3G35710.
- [FA0706] 18:1(9Z)-acp [Oleoyl-(acyl-carrier-protein)] [chloroplast] + [GL0201] DG(18:2(9Z,12Z)/16:1(7Z)), prokaryotic [chloroplastMembrane] + 0.459252 prot_G00281 [chloroplast] → holo-[acyl-carrier-protein] [chloroplast] + [GL0301] TG(16:1(7Z)_18:1(9Z)_18:2(9Z,12Z)) [plastoglobuli]. phytyl ester synthase (EC 2.3.1.-), encoded by ATTul_0_1G50010.
- [FA0706] 18:1(9Z)-acp [Oleoyl-(acyl-carrier-protein)] [chloroplast] + [GL0201] DG(18:2(9Z,12Z)/16:1(7Z)), prokaryotic [chloroplastMembrane] + 0.462339 prot_G00840 [chloroplast] → holo-[acyl-carrier-protein] [chloroplast] + [GL0301] TG(16:1(7Z)_18:1(9Z)_18:2(9Z,12Z)) [plastoglobuli]. phytyl ester synthase (EC 2.3.1.-), encoded by ATTul_0_3G35710.
- [FA0706] 18:1(9Z)-acp [Oleoyl-(acyl-carrier-protein)] [chloroplast] + [GL0201] DG(18:2(9Z,12Z)/16:2(7Z,10Z)), prokaryotic [chloroplastMembrane] + 0.459252 prot_G00281 [chloroplast] → holo-[acyl-carrier-protein] [chloroplast] + [GL0301] TG(16:2(7Z,10Z)_18:1(9Z)_18:2(9Z,12Z)) [plastoglobuli]. phytyl ester synthase (EC 2.3.1.-), encoded by ATTul_0_1G50010.
- [FA0706] 18:1(9Z)-acp [Oleoyl-(acyl-carrier-protein)] [chloroplast] + [GL0201] DG(18:2(9Z,12Z)/16:2(7Z,10Z)), prokaryotic [chloroplastMembrane] + 0.462339 prot_G00840 [chloroplast] → holo-[acyl-carrier-protein] [chloroplast] + [GL0301] TG(16:2(7Z,10Z)_18:1(9Z)_18:2(9Z,12Z)) [plastoglobuli]. phytyl ester synthase (EC 2.3.1.-), encoded by ATTul_0_3G35710.
- [FA0706] 18:1(9Z)-acp [Oleoyl-(acyl-carrier-protein)] [chloroplast] + [GL0201] DG(18:2(9Z,12Z)/16:3(7Z,10Z,13Z)), prokaryotic [chloroplastMembrane] + 0.459252 prot_G00281 [chloroplast] → holo-[acyl-carrier-protein] [chloroplast] + [GL0301] TG(16:3(7Z,10Z,13Z)_18:1(9Z)_18:2(9Z,12Z)) [plastoglobuli]. phytyl ester synthase (EC 2.3.1.-), encoded by ATTul_0_1G50010.
- [FA0706] 18:1(9Z)-acp [Oleoyl-(acyl-carrier-protein)] [chloroplast] + [GL0201] DG(18:2(9Z,12Z)/16:3(7Z,10Z,13Z)), prokaryotic [chloroplastMembrane] + 0.462339 prot_G00840 [chloroplast] → holo-[acyl-carrier-protein] [chloroplast] + [GL0301] TG(16:3(7Z,10Z,13Z)_18:1(9Z)_18:2(9Z,12Z)) [plastoglobuli]. phytyl ester synthase (EC 2.3.1.-), encoded by ATTul_0_3G35710.
- [FA0706] 18:1(9Z)-acp [Oleoyl-(acyl-carrier-protein)] [chloroplast] + [GL0201] DG(18:3(9Z,12Z,15Z)/16:2(7Z,10Z)), prokaryotic [chloroplastMembrane] + 0.459252 prot_G00281 [chloroplast] → holo-[acyl-carrier-protein] [chloroplast] + [GL0301] TG(16:2(7Z,10Z)_18:1(9Z)_18:3(9Z,12Z,15Z)) [plastoglobuli]. phytyl ester synthase (EC 2.3.1.-), encoded by ATTul_0_1G50010.
- [FA0706] 18:1(9Z)-acp [Oleoyl-(acyl-carrier-protein)] [chloroplast] + [GL0201] DG(18:3(9Z,12Z,15Z)/16:2(7Z,10Z)), prokaryotic [chloroplastMembrane] + 0.462339 prot_G00840 [chloroplast] → holo-[acyl-carrier-protein] [chloroplast] + [GL0301] TG(16:2(7Z,10Z)_18:1(9Z)_18:3(9Z,12Z,15Z)) [plastoglobuli]. phytyl ester synthase (EC 2.3.1.-), encoded by ATTul_0_3G35710.
- [FA0706] 16:0-acp [Hexadecanoyl-[acyl-carrier-protein]] [chloroplast] + [GL0201] DG(18:1(9Z)/16:2(7Z,10Z)), prokaryotic [chloroplastMembrane] + 0.459252 prot_G00281 [chloroplast] → holo-[acyl-carrier-protein] [chloroplast] + [GL0301] TG(16:0_16:2(7Z,10Z)_18:1(9Z)) [plastoglobuli]. phytyl ester synthase (EC 2.3.1.-), encoded by ATTul_0_1G50010.
- [FA0706] 16:0-acp [Hexadecanoyl-[acyl-carrier-protein]] [chloroplast] + [GL0201] DG(18:1(9Z)/16:2(7Z,10Z)), prokaryotic [chloroplastMembrane] + 0.462339 prot_G00840 [chloroplast] → holo-[acyl-carrier-protein] [chloroplast] + [GL0301] TG(16:0_16:2(7Z,10Z)_18:1(9Z)) [plastoglobuli]. phytyl ester synthase (EC 2.3.1.-), encoded by ATTul_0_3G35710.
- [FA0706] 18:1(9Z)-acp [Oleoyl-(acyl-carrier-protein)] [chloroplast] + [GL0201] DG(18:3(9Z,12Z,15Z)/16:3(7Z,10Z,13Z)), prokaryotic [chloroplastMembrane] + 0.459252 prot_G00281 [chloroplast] → holo-[acyl-carrier-protein] [chloroplast] + [GL0301] TG(18:3(9Z,12Z,15Z)/16:3(7Z,10Z,13Z)/18:1(9Z)) [plastoglobuli]. phytyl ester synthase (EC 2.3.1.-), encoded by ATTul_0_1G50010.
- [FA0706] 18:1(9Z)-acp [Oleoyl-(acyl-carrier-protein)] [chloroplast] + [GL0201] DG(18:3(9Z,12Z,15Z)/16:3(7Z,10Z,13Z)), prokaryotic [chloroplastMembrane] + 0.462339 prot_G00840 [chloroplast] → holo-[acyl-carrier-protein] [chloroplast] + [GL0301] TG(18:3(9Z,12Z,15Z)/16:3(7Z,10Z,13Z)/18:1(9Z)) [plastoglobuli]. phytyl ester synthase (EC 2.3.1.-), encoded by ATTul_0_3G35710.
- [FA0706] 18:1(9Z)-acp [Oleoyl-(acyl-carrier-protein)] [chloroplast] + [GL0201] DG(18:1(9Z)_18:2(9Z,12Z)) [chloroplastMembrane] + 0.459252 prot_G00281 [chloroplast] → holo-[acyl-carrier-protein] [chloroplast] + [GL0301] TG(18:1(9Z)/18:2(9Z,12Z)/18:1(9Z)) [plastoglobuli]. phytyl ester synthase (EC 2.3.1.-), encoded by ATTul_0_1G50010.
- [FA0706] 18:1(9Z)-acp [Oleoyl-(acyl-carrier-protein)] [chloroplast] + [GL0201] DG(18:1(9Z)_18:2(9Z,12Z)) [chloroplastMembrane] + 0.462339 prot_G00840 [chloroplast] → holo-[acyl-carrier-protein] [chloroplast] + [GL0301] TG(18:1(9Z)/18:2(9Z,12Z)/18:1(9Z)) [plastoglobuli]. phytyl ester synthase (EC 2.3.1.-), encoded by ATTul_0_3G35710.
- [FA0706] 18:1(9Z)-acp [Oleoyl-(acyl-carrier-protein)] [chloroplast] + [GL0201] DG(18:2(9Z,12Z)/18:2(9Z,12Z)) [chloroplastMembrane] + 0.459252 prot_G00281 [chloroplast] → holo-[acyl-carrier-protein] [chloroplast] + [GL0301] TG(18:1(9Z)_18:2(9Z,12Z)_18:2(9Z,12Z)) [plastoglobuli]. phytyl ester synthase (EC 2.3.1.-), encoded by ATTul_0_1G50010.
- [FA0706] 18:1(9Z)-acp [Oleoyl-(acyl-carrier-protein)] [chloroplast] + [GL0201] DG(18:2(9Z,12Z)/18:2(9Z,12Z)) [chloroplastMembrane] + 0.462339 prot_G00840 [chloroplast] → holo-[acyl-carrier-protein] [chloroplast] + [GL0301] TG(18:1(9Z)_18:2(9Z,12Z)_18:2(9Z,12Z)) [plastoglobuli]. phytyl ester synthase (EC 2.3.1.-), encoded by ATTul_0_3G35710.
- [FA0706] 18:1(9Z)-acp [Oleoyl-(acyl-carrier-protein)] [chloroplast] + [GL0201] DG(18:2(9Z,12Z)_18:3(9Z,12Z,15Z)) [chloroplastMembrane] + 0.459252 prot_G00281 [chloroplast] → holo-[acyl-carrier-protein] [chloroplast] + [GL0301] TG(18:1(9Z)_18:2(9Z,12Z)_18:3(9Z,12Z,15Z)) [plastoglobuli]. phytyl ester synthase (EC 2.3.1.-), encoded by ATTul_0_1G50010.
- [FA0706] 18:1(9Z)-acp [Oleoyl-(acyl-carrier-protein)] [chloroplast] + [GL0201] DG(18:2(9Z,12Z)_18:3(9Z,12Z,15Z)) [chloroplastMembrane] + 0.462339 prot_G00840 [chloroplast] → holo-[acyl-carrier-protein] [chloroplast] + [GL0301] TG(18:1(9Z)_18:2(9Z,12Z)_18:3(9Z,12Z,15Z)) [plastoglobuli]. phytyl ester synthase (EC 2.3.1.-), encoded by ATTul_0_3G35710.
- [FA0706] 18:1(9Z)-acp [Oleoyl-(acyl-carrier-protein)] [chloroplast] + [GL0201] DG(18:3(9Z,12Z,15Z)/18:3(9Z,12Z,15Z)) [chloroplastMembrane] + 0.459252 prot_G00281 [chloroplast] → holo-[acyl-carrier-protein] [chloroplast] + [GL0301] TG(18:3(9Z,12Z,15Z)/18:3(9Z,12Z,15Z)/18:1(9Z)) [plastoglobuli]. phytyl ester synthase (EC 2.3.1.-), encoded by ATTul_0_1G50010.
- [FA0706] 18:1(9Z)-acp [Oleoyl-(acyl-carrier-protein)] [chloroplast] + [GL0201] DG(18:3(9Z,12Z,15Z)/18:3(9Z,12Z,15Z)) [chloroplastMembrane] + 0.462339 prot_G00840 [chloroplast] → holo-[acyl-carrier-protein] [chloroplast] + [GL0301] TG(18:3(9Z,12Z,15Z)/18:3(9Z,12Z,15Z)/18:1(9Z)) [plastoglobuli]. phytyl ester synthase (EC 2.3.1.-), encoded by ATTul_0_3G35710.
- [FA0705] CoA 18:2(9Z,12Z) [Linoleoyl-CoA] [chloroplastMembrane] + [GL0201] DG(16:0/16:0) [chloroplastMembrane] + 0.459252 prot_G00281 [chloroplast] → CoA [chloroplast] + [GL0301] TG(16:0/16:0/18:2(9Z,12Z)) [plastoglobuli]. phytyl ester synthase (EC 2.3.1.-), encoded by ATTul_0_1G50010.
- [FA0705] CoA 18:2(9Z,12Z) [Linoleoyl-CoA] [chloroplastMembrane] + [GL0201] DG(16:0/16:0) [chloroplastMembrane] + 0.462339 prot_G00840 [chloroplast] → CoA [chloroplast] + [GL0301] TG(16:0/16:0/18:2(9Z,12Z)) [plastoglobuli]. phytyl ester synthase (EC 2.3.1.-), encoded by ATTul_0_3G35710.
- [FA0705] CoA 18:2(9Z,12Z) [Linoleoyl-CoA] [chloroplastMembrane] + [GL0201] DG(16:1(7Z)_16:0) [chloroplastMembrane] + 0.459252 prot_G00281 [chloroplast] → CoA [chloroplast] + [GL0301] TG(16:0_16:1(7Z)_18:2(9Z,12Z)) [plastoglobuli]. phytyl ester synthase (EC 2.3.1.-), encoded by ATTul_0_1G50010.
- [FA0705] CoA 18:2(9Z,12Z) [Linoleoyl-CoA] [chloroplastMembrane] + [GL0201] DG(16:1(7Z)_16:0) [chloroplastMembrane] + 0.462339 prot_G00840 [chloroplast] → CoA [chloroplast] + [GL0301] TG(16:0_16:1(7Z)_18:2(9Z,12Z)) [plastoglobuli]. phytyl ester synthase (EC 2.3.1.-), encoded by ATTul_0_3G35710.
- [FA0705] CoA 18:2(9Z,12Z) [Linoleoyl-CoA] [chloroplastMembrane] + [GL0201] DG(16:1(7Z)/16:1(7Z)) [chloroplastMembrane] + 0.459252 prot_G00281 [chloroplast] → CoA [chloroplast] + [GL0301] TG(16:1(7Z)_16:1(7Z)_18:2(9Z,12Z)) [plastoglobuli]. phytyl ester synthase (EC 2.3.1.-), encoded by ATTul_0_1G50010.
- [FA0705] CoA 18:2(9Z,12Z) [Linoleoyl-CoA] [chloroplastMembrane] + [GL0201] DG(16:1(7Z)/16:1(7Z)) [chloroplastMembrane] + 0.462339 prot_G00840 [chloroplast] → CoA [chloroplast] + [GL0301] TG(16:1(7Z)_16:1(7Z)_18:2(9Z,12Z)) [plastoglobuli]. phytyl ester synthase (EC 2.3.1.-), encoded by ATTul_0_3G35710.
- [FA0705] CoA 18:2(9Z,12Z) [Linoleoyl-CoA] [chloroplastMembrane] + [GL0201] DG(16:1(7Z)_16:2(7Z,10Z)) [chloroplastMembrane] + 0.459252 prot_G00281 [chloroplast] → CoA [chloroplast] + [GL0301] TG(16:1(7Z)_16:2(7Z,10Z)_18:2(9Z,12Z)) [plastoglobuli]. phytyl ester synthase (EC 2.3.1.-), encoded by ATTul_0_1G50010.
- [FA0705] CoA 18:2(9Z,12Z) [Linoleoyl-CoA] [chloroplastMembrane] + [GL0201] DG(16:1(7Z)_16:2(7Z,10Z)) [chloroplastMembrane] + 0.462339 prot_G00840 [chloroplast] → CoA [chloroplast] + [GL0301] TG(16:1(7Z)_16:2(7Z,10Z)_18:2(9Z,12Z)) [plastoglobuli]. phytyl ester synthase (EC 2.3.1.-), encoded by ATTul_0_3G35710.
- [FA0705] CoA 18:2(9Z,12Z) [Linoleoyl-CoA] [chloroplastMembrane] + [GL0201] DG(16:2(7Z,10Z)/16:2(7Z,10Z)) [chloroplastMembrane] + 0.459252 prot_G00281 [chloroplast] → CoA [chloroplast] + [GL0301] TG(16:2(7Z,10Z)_16:2(7Z,10Z)_18:2(9Z,12Z)) [plastoglobuli]. phytyl ester synthase (EC 2.3.1.-), encoded by ATTul_0_1G50010.
- [FA0705] CoA 18:2(9Z,12Z) [Linoleoyl-CoA] [chloroplastMembrane] + [GL0201] DG(16:2(7Z,10Z)/16:2(7Z,10Z)) [chloroplastMembrane] + 0.462339 prot_G00840 [chloroplast] → CoA [chloroplast] + [GL0301] TG(16:2(7Z,10Z)_16:2(7Z,10Z)_18:2(9Z,12Z)) [plastoglobuli]. phytyl ester synthase (EC 2.3.1.-), encoded by ATTul_0_3G35710.
- [FA0706] 16:0-acp [Hexadecanoyl-[acyl-carrier-protein]] [chloroplast] + [GL0201] DG(18:2(9Z,12Z)/16:1(7Z)), prokaryotic [chloroplastMembrane] + 0.459252 prot_G00281 [chloroplast] → holo-[acyl-carrier-protein] [chloroplast] + [GL0301] TG(16:0_16:1(7Z)_18:2(9Z,12Z)) [plastoglobuli]. phytyl ester synthase (EC 2.3.1.-), encoded by ATTul_0_1G50010.
- [FA0706] 16:0-acp [Hexadecanoyl-[acyl-carrier-protein]] [chloroplast] + [GL0201] DG(18:2(9Z,12Z)/16:1(7Z)), prokaryotic [chloroplastMembrane] + 0.462339 prot_G00840 [chloroplast] → holo-[acyl-carrier-protein] [chloroplast] + [GL0301] TG(16:0_16:1(7Z)_18:2(9Z,12Z)) [plastoglobuli]. phytyl ester synthase (EC 2.3.1.-), encoded by ATTul_0_3G35710.
- [FA0705] CoA 18:2(9Z,12Z) [Linoleoyl-CoA] [chloroplastMembrane] + [GL0201] DG(16:2(7Z,10Z)/16:3(7Z,10Z,13Z)) [chloroplastMembrane] + 0.459252 prot_G00281 [chloroplast] → CoA [chloroplast] + [GL0301] TG(16:2(7Z,10Z)_16:3(7Z,10Z,13Z)_18:2(9Z,12Z)) [plastoglobuli]. phytyl ester synthase (EC 2.3.1.-), encoded by ATTul_0_1G50010.
- [FA0705] CoA 18:2(9Z,12Z) [Linoleoyl-CoA] [chloroplastMembrane] + [GL0201] DG(16:2(7Z,10Z)/16:3(7Z,10Z,13Z)) [chloroplastMembrane] + 0.462339 prot_G00840 [chloroplast] → CoA [chloroplast] + [GL0301] TG(16:2(7Z,10Z)_16:3(7Z,10Z,13Z)_18:2(9Z,12Z)) [plastoglobuli]. phytyl ester synthase (EC 2.3.1.-), encoded by ATTul_0_3G35710.
- [FA0705] CoA 18:2(9Z,12Z) [Linoleoyl-CoA] [chloroplastMembrane] + [GL0201] DG(18:1(9Z)/16:0), prokaryotic [chloroplastMembrane] + 0.459252 prot_G00281 [chloroplast] → CoA [chloroplast] + [GL0301] TG(16:0_18:1(9Z)_18:2(9Z,12Z)) [plastoglobuli]. phytyl ester synthase (EC 2.3.1.-), encoded by ATTul_0_1G50010.
- [FA0705] CoA 18:2(9Z,12Z) [Linoleoyl-CoA] [chloroplastMembrane] + [GL0201] DG(18:1(9Z)/16:0), prokaryotic [chloroplastMembrane] + 0.462339 prot_G00840 [chloroplast] → CoA [chloroplast] + [GL0301] TG(16:0_18:1(9Z)_18:2(9Z,12Z)) [plastoglobuli]. phytyl ester synthase (EC 2.3.1.-), encoded by ATTul_0_3G35710.
- [FA0705] CoA 18:2(9Z,12Z) [Linoleoyl-CoA] [chloroplastMembrane] + [GL0201] DG(18:1(9Z)/16:1(7Z)), prokaryotic [chloroplastMembrane] + 0.459252 prot_G00281 [chloroplast] → CoA [chloroplast] + [GL0301] TG(16:1(7Z)_18:1(9Z)_18:2(9Z,12Z)) [plastoglobuli]. phytyl ester synthase (EC 2.3.1.-), encoded by ATTul_0_1G50010.
- [FA0705] CoA 18:2(9Z,12Z) [Linoleoyl-CoA] [chloroplastMembrane] + [GL0201] DG(18:1(9Z)/16:1(7Z)), prokaryotic [chloroplastMembrane] + 0.462339 prot_G00840 [chloroplast] → CoA [chloroplast] + [GL0301] TG(16:1(7Z)_18:1(9Z)_18:2(9Z,12Z)) [plastoglobuli]. phytyl ester synthase (EC 2.3.1.-), encoded by ATTul_0_3G35710.
- [FA0705] CoA 18:2(9Z,12Z) [Linoleoyl-CoA] [chloroplastMembrane] + [GL0201] DG(16:0/18:3(9Z,12Z,15Z)), eukaryotic [chloroplastMembrane] + 0.459252 prot_G00281 [chloroplast] → CoA [chloroplast] + [GL0301] TG(16:0_18:2(9Z,12Z)_18:3(9Z,12Z,15Z)) [plastoglobuli]. phytyl ester synthase (EC 2.3.1.-), encoded by ATTul_0_1G50010.
- [FA0705] CoA 18:2(9Z,12Z) [Linoleoyl-CoA] [chloroplastMembrane] + [GL0201] DG(16:0/18:3(9Z,12Z,15Z)), eukaryotic [chloroplastMembrane] + 0.462339 prot_G00840 [chloroplast] → CoA [chloroplast] + [GL0301] TG(16:0_18:2(9Z,12Z)_18:3(9Z,12Z,15Z)) [plastoglobuli]. phytyl ester synthase (EC 2.3.1.-), encoded by ATTul_0_3G35710.
- [FA0705] CoA 18:2(9Z,12Z) [Linoleoyl-CoA] [chloroplastMembrane] + [GL0201] DG(18:1(9Z)/16:2(7Z,10Z)), prokaryotic [chloroplastMembrane] + 0.459252 prot_G00281 [chloroplast] → CoA [chloroplast] + [GL0301] TG(16:2(7Z,10Z)_18:1(9Z)_18:2(9Z,12Z)) [plastoglobuli]. phytyl ester synthase (EC 2.3.1.-), encoded by ATTul_0_1G50010.
- [FA0705] CoA 18:2(9Z,12Z) [Linoleoyl-CoA] [chloroplastMembrane] + [GL0201] DG(18:1(9Z)/16:2(7Z,10Z)), prokaryotic [chloroplastMembrane] + 0.462339 prot_G00840 [chloroplast] → CoA [chloroplast] + [GL0301] TG(16:2(7Z,10Z)_18:1(9Z)_18:2(9Z,12Z)) [plastoglobuli]. phytyl ester synthase (EC 2.3.1.-), encoded by ATTul_0_3G35710.
- [FA0705] CoA 18:2(9Z,12Z) [Linoleoyl-CoA] [chloroplastMembrane] + [GL0201] DG(18:2(9Z,12Z)/16:1(7Z)), prokaryotic [chloroplastMembrane] + 0.459252 prot_G00281 [chloroplast] → CoA [chloroplast] + [GL0301] TG(16:1(7Z)_18:2(9Z,12Z)_18:2(9Z,12Z)) [plastoglobuli]. phytyl ester synthase (EC 2.3.1.-), encoded by ATTul_0_1G50010.
- [FA0705] CoA 18:2(9Z,12Z) [Linoleoyl-CoA] [chloroplastMembrane] + [GL0201] DG(18:2(9Z,12Z)/16:1(7Z)), prokaryotic [chloroplastMembrane] + 0.462339 prot_G00840 [chloroplast] → CoA [chloroplast] + [GL0301] TG(16:1(7Z)_18:2(9Z,12Z)_18:2(9Z,12Z)) [plastoglobuli]. phytyl ester synthase (EC 2.3.1.-), encoded by ATTul_0_3G35710.
- [FA0705] CoA 18:2(9Z,12Z) [Linoleoyl-CoA] [chloroplastMembrane] + [GL0201] DG(18:2(9Z,12Z)/16:2(7Z,10Z)), prokaryotic [chloroplastMembrane] + 0.459252 prot_G00281 [chloroplast] → CoA [chloroplast] + [GL0301] TG(16:2(7Z,10Z)_18:2(9Z,12Z)_18:2(9Z,12Z)) [plastoglobuli]. phytyl ester synthase (EC 2.3.1.-), encoded by ATTul_0_1G50010.
- [FA0705] CoA 18:2(9Z,12Z) [Linoleoyl-CoA] [chloroplastMembrane] + [GL0201] DG(18:2(9Z,12Z)/16:2(7Z,10Z)), prokaryotic [chloroplastMembrane] + 0.462339 prot_G00840 [chloroplast] → CoA [chloroplast] + [GL0301] TG(16:2(7Z,10Z)_18:2(9Z,12Z)_18:2(9Z,12Z)) [plastoglobuli]. phytyl ester synthase (EC 2.3.1.-), encoded by ATTul_0_3G35710.
- [FA0705] CoA 18:2(9Z,12Z) [Linoleoyl-CoA] [chloroplastMembrane] + [GL0201] DG(18:2(9Z,12Z)/16:3(7Z,10Z,13Z)), prokaryotic [chloroplastMembrane] + 0.459252 prot_G00281 [chloroplast] → CoA [chloroplast] + [GL0301] TG(16:3(7Z,10Z,13Z)_18:2(9Z,12Z)_18:2(9Z,12Z)) [plastoglobuli]. phytyl ester synthase (EC 2.3.1.-), encoded by ATTul_0_1G50010.
- [FA0705] CoA 18:2(9Z,12Z) [Linoleoyl-CoA] [chloroplastMembrane] + [GL0201] DG(18:2(9Z,12Z)/16:3(7Z,10Z,13Z)), prokaryotic [chloroplastMembrane] + 0.462339 prot_G00840 [chloroplast] → CoA [chloroplast] + [GL0301] TG(16:3(7Z,10Z,13Z)_18:2(9Z,12Z)_18:2(9Z,12Z)) [plastoglobuli]. phytyl ester synthase (EC 2.3.1.-), encoded by ATTul_0_3G35710.
- [FA0705] CoA 18:2(9Z,12Z) [Linoleoyl-CoA] [chloroplastMembrane] + [GL0201] DG(18:3(9Z,12Z,15Z)/16:2(7Z,10Z)), prokaryotic [chloroplastMembrane] + 0.459252 prot_G00281 [chloroplast] → CoA [chloroplast] + [GL0301] TG(16:2(7Z,10Z)_18:2(9Z,12Z)_18:3(9Z,12Z,15Z)) [plastoglobuli]. phytyl ester synthase (EC 2.3.1.-), encoded by ATTul_0_1G50010.
- [FA0705] CoA 18:2(9Z,12Z) [Linoleoyl-CoA] [chloroplastMembrane] + [GL0201] DG(18:3(9Z,12Z,15Z)/16:2(7Z,10Z)), prokaryotic [chloroplastMembrane] + 0.462339 prot_G00840 [chloroplast] → CoA [chloroplast] + [GL0301] TG(16:2(7Z,10Z)_18:2(9Z,12Z)_18:3(9Z,12Z,15Z)) [plastoglobuli]. phytyl ester synthase (EC 2.3.1.-), encoded by ATTul_0_3G35710.
- [FA0705] CoA 18:2(9Z,12Z) [Linoleoyl-CoA] [chloroplastMembrane] + [GL0201] DG(18:3(9Z,12Z,15Z)/16:3(7Z,10Z,13Z)), prokaryotic [chloroplastMembrane] + 0.459252 prot_G00281 [chloroplast] → CoA [chloroplast] + [GL0301] TG(16:3(7Z,10Z,13Z)_18:2(9Z,12Z)_18:3(9Z,12Z,15Z)) [plastoglobuli]. phytyl ester synthase (EC 2.3.1.-), encoded by ATTul_0_1G50010.
- [FA0705] CoA 18:2(9Z,12Z) [Linoleoyl-CoA] [chloroplastMembrane] + [GL0201] DG(18:3(9Z,12Z,15Z)/16:3(7Z,10Z,13Z)), prokaryotic [chloroplastMembrane] + 0.462339 prot_G00840 [chloroplast] → CoA [chloroplast] + [GL0301] TG(16:3(7Z,10Z,13Z)_18:2(9Z,12Z)_18:3(9Z,12Z,15Z)) [plastoglobuli]. phytyl ester synthase (EC 2.3.1.-), encoded by ATTul_0_3G35710.
- [FA0706] 16:0-acp [Hexadecanoyl-[acyl-carrier-protein]] [chloroplast] + [GL0201] DG(18:2(9Z,12Z)/16:2(7Z,10Z)), prokaryotic [chloroplastMembrane] + 0.459252 prot_G00281 [chloroplast] → holo-[acyl-carrier-protein] [chloroplast] + [GL0301] TG(18:2(9Z,12Z)/16:2(7Z,10Z)/16:0) [plastoglobuli]. phytyl ester synthase (EC 2.3.1.-), encoded by ATTul_0_1G50010.
- [FA0706] 16:0-acp [Hexadecanoyl-[acyl-carrier-protein]] [chloroplast] + [GL0201] DG(18:2(9Z,12Z)/16:2(7Z,10Z)), prokaryotic [chloroplastMembrane] + 0.462339 prot_G00840 [chloroplast] → holo-[acyl-carrier-protein] [chloroplast] + [GL0301] TG(18:2(9Z,12Z)/16:2(7Z,10Z)/16:0) [plastoglobuli]. phytyl ester synthase (EC 2.3.1.-), encoded by ATTul_0_3G35710.
- [FA0705] CoA 18:2(9Z,12Z) [Linoleoyl-CoA] [chloroplastMembrane] + [GL0201] DG(18:1(9Z)_18:2(9Z,12Z)) [chloroplastMembrane] + 0.459252 prot_G00281 [chloroplast] → CoA [chloroplast] + [GL0301] TG(18:1(9Z)_18:2(9Z,12Z)_18:2(9Z,12Z)) [plastoglobuli]. phytyl ester synthase (EC 2.3.1.-), encoded by ATTul_0_1G50010.
- [FA0705] CoA 18:2(9Z,12Z) [Linoleoyl-CoA] [chloroplastMembrane] + [GL0201] DG(18:1(9Z)_18:2(9Z,12Z)) [chloroplastMembrane] + 0.462339 prot_G00840 [chloroplast] → CoA [chloroplast] + [GL0301] TG(18:1(9Z)_18:2(9Z,12Z)_18:2(9Z,12Z)) [plastoglobuli]. phytyl ester synthase (EC 2.3.1.-), encoded by ATTul_0_3G35710.
- [FA0705] CoA 18:2(9Z,12Z) [Linoleoyl-CoA] [chloroplastMembrane] + [GL0201] DG(18:2(9Z,12Z)/18:2(9Z,12Z)) [chloroplastMembrane] + 0.459252 prot_G00281 [chloroplast] → CoA [chloroplast] + [GL0301] TG(18:2(9Z,12Z)/18:2(9Z,12Z)/18:2(9Z,12Z)) [plastoglobuli]. phytyl ester synthase (EC 2.3.1.-), encoded by ATTul_0_1G50010.
- [FA0705] CoA 18:2(9Z,12Z) [Linoleoyl-CoA] [chloroplastMembrane] + [GL0201] DG(18:2(9Z,12Z)/18:2(9Z,12Z)) [chloroplastMembrane] + 0.462339 prot_G00840 [chloroplast] → CoA [chloroplast] + [GL0301] TG(18:2(9Z,12Z)/18:2(9Z,12Z)/18:2(9Z,12Z)) [plastoglobuli]. phytyl ester synthase (EC 2.3.1.-), encoded by ATTul_0_3G35710.
- [FA0705] CoA 18:2(9Z,12Z) [Linoleoyl-CoA] [chloroplastMembrane] + [GL0201] DG(18:2(9Z,12Z)_18:3(9Z,12Z,15Z)) [chloroplastMembrane] + 0.459252 prot_G00281 [chloroplast] → CoA [chloroplast] + [GL0301] TG(18:2(9Z,12Z)_18:2(9Z,12Z)_18:3(9Z,12Z,15Z)) [plastoglobuli]. phytyl ester synthase (EC 2.3.1.-), encoded by ATTul_0_1G50010.
- [FA0705] CoA 18:2(9Z,12Z) [Linoleoyl-CoA] [chloroplastMembrane] + [GL0201] DG(18:2(9Z,12Z)_18:3(9Z,12Z,15Z)) [chloroplastMembrane] + 0.462339 prot_G00840 [chloroplast] → CoA [chloroplast] + [GL0301] TG(18:2(9Z,12Z)_18:2(9Z,12Z)_18:3(9Z,12Z,15Z)) [plastoglobuli]. phytyl ester synthase (EC 2.3.1.-), encoded by ATTul_0_3G35710.
- [FA0705] CoA 18:2(9Z,12Z) [Linoleoyl-CoA] [chloroplastMembrane] + [GL0201] DG(18:3(9Z,12Z,15Z)/18:3(9Z,12Z,15Z)) [chloroplastMembrane] + 0.459252 prot_G00281 [chloroplast] → CoA [chloroplast] + [GL0301] TG(18:2(9Z,12Z)_18:3(9Z,12Z,15Z)_18:3(9Z,12Z,15Z)) [plastoglobuli]. phytyl ester synthase (EC 2.3.1.-), encoded by ATTul_0_1G50010.
- [FA0705] CoA 18:2(9Z,12Z) [Linoleoyl-CoA] [chloroplastMembrane] + [GL0201] DG(18:3(9Z,12Z,15Z)/18:3(9Z,12Z,15Z)) [chloroplastMembrane] + 0.462339 prot_G00840 [chloroplast] → CoA [chloroplast] + [GL0301] TG(18:2(9Z,12Z)_18:3(9Z,12Z,15Z)_18:3(9Z,12Z,15Z)) [plastoglobuli]. phytyl ester synthase (EC 2.3.1.-), encoded by ATTul_0_3G35710.
- [FA0705] CoA 18:3(9Z,12Z,15Z) [Linolenoyl-CoA] [chloroplastMembrane] + [GL0201] DG(16:0/16:0) [chloroplastMembrane] + 0.459252 prot_G00281 [chloroplast] → CoA [chloroplast] + [GL0301] TG(16:0_16:0_18:3(9Z,12Z,15Z)) [plastoglobuli]. phytyl ester synthase (EC 2.3.1.-), encoded by ATTul_0_1G50010.
- [FA0705] CoA 18:3(9Z,12Z,15Z) [Linolenoyl-CoA] [chloroplastMembrane] + [GL0201] DG(16:0/16:0) [chloroplastMembrane] + 0.462339 prot_G00840 [chloroplast] → CoA [chloroplast] + [GL0301] TG(16:0_16:0_18:3(9Z,12Z,15Z)) [plastoglobuli]. phytyl ester synthase (EC 2.3.1.-), encoded by ATTul_0_3G35710.
- [FA0705] CoA 18:3(9Z,12Z,15Z) [Linolenoyl-CoA] [chloroplastMembrane] + [GL0201] DG(16:1(7Z)_16:0) [chloroplastMembrane] + 0.459252 prot_G00281 [chloroplast] → CoA [chloroplast] + [GL0301] TG(16:0_16:1(7Z)_18:3(9Z,12Z,15Z)) [plastoglobuli]. phytyl ester synthase (EC 2.3.1.-), encoded by ATTul_0_1G50010.
- [FA0705] CoA 18:3(9Z,12Z,15Z) [Linolenoyl-CoA] [chloroplastMembrane] + [GL0201] DG(16:1(7Z)_16:0) [chloroplastMembrane] + 0.462339 prot_G00840 [chloroplast] → CoA [chloroplast] + [GL0301] TG(16:0_16:1(7Z)_18:3(9Z,12Z,15Z)) [plastoglobuli]. phytyl ester synthase (EC 2.3.1.-), encoded by ATTul_0_3G35710.
- [FA0705] CoA 18:3(9Z,12Z,15Z) [Linolenoyl-CoA] [chloroplastMembrane] + [GL0201] DG(16:1(7Z)/16:1(7Z)) [chloroplastMembrane] + 0.459252 prot_G00281 [chloroplast] → CoA [chloroplast] + [GL0301] TG(16:1(7Z)/16:1(7Z)/18:3(9Z,12Z,15Z)) [plastoglobuli]. phytyl ester synthase (EC 2.3.1.-), encoded by ATTul_0_1G50010.
- [FA0705] CoA 18:3(9Z,12Z,15Z) [Linolenoyl-CoA] [chloroplastMembrane] + [GL0201] DG(16:1(7Z)/16:1(7Z)) [chloroplastMembrane] + 0.462339 prot_G00840 [chloroplast] → CoA [chloroplast] + [GL0301] TG(16:1(7Z)/16:1(7Z)/18:3(9Z,12Z,15Z)) [plastoglobuli]. phytyl ester synthase (EC 2.3.1.-), encoded by ATTul_0_3G35710.
- [FA0705] CoA 18:3(9Z,12Z,15Z) [Linolenoyl-CoA] [chloroplastMembrane] + [GL0201] DG(16:1(7Z)_16:2(7Z,10Z)) [chloroplastMembrane] + 0.459252 prot_G00281 [chloroplast] → CoA [chloroplast] + [GL0301] TG(16:1(7Z)_16:2(7Z,10Z)_18:3(9Z,12Z,15Z)) [plastoglobuli]. phytyl ester synthase (EC 2.3.1.-), encoded by ATTul_0_1G50010.
- [FA0705] CoA 18:3(9Z,12Z,15Z) [Linolenoyl-CoA] [chloroplastMembrane] + [GL0201] DG(16:1(7Z)_16:2(7Z,10Z)) [chloroplastMembrane] + 0.462339 prot_G00840 [chloroplast] → CoA [chloroplast] + [GL0301] TG(16:1(7Z)_16:2(7Z,10Z)_18:3(9Z,12Z,15Z)) [plastoglobuli]. phytyl ester synthase (EC 2.3.1.-), encoded by ATTul_0_3G35710.
- [FA0705] CoA 18:3(9Z,12Z,15Z) [Linolenoyl-CoA] [chloroplastMembrane] + [GL0201] DG(16:2(7Z,10Z)/16:2(7Z,10Z)) [chloroplastMembrane] + 0.459252 prot_G00281 [chloroplast] → CoA [chloroplast] + [GL0301] TG(16:2(7Z,10Z)_16:2(7Z,10Z)_18:3(9Z,12Z,15Z)) [plastoglobuli]. phytyl ester synthase (EC 2.3.1.-), encoded by ATTul_0_1G50010.
- [FA0705] CoA 18:3(9Z,12Z,15Z) [Linolenoyl-CoA] [chloroplastMembrane] + [GL0201] DG(16:2(7Z,10Z)/16:2(7Z,10Z)) [chloroplastMembrane] + 0.462339 prot_G00840 [chloroplast] → CoA [chloroplast] + [GL0301] TG(16:2(7Z,10Z)_16:2(7Z,10Z)_18:3(9Z,12Z,15Z)) [plastoglobuli]. phytyl ester synthase (EC 2.3.1.-), encoded by ATTul_0_3G35710.
- [FA0705] CoA 18:3(9Z,12Z,15Z) [Linolenoyl-CoA] [chloroplastMembrane] + [GL0201] DG(16:2(7Z,10Z)/16:3(7Z,10Z,13Z)) [chloroplastMembrane] + 0.459252 prot_G00281 [chloroplast] → CoA [chloroplast] + [GL0301] TG(16:2(7Z,10Z)_16:3(7Z,10Z,13Z)_18:3(9Z,12Z,15Z)) [plastoglobuli]. phytyl ester synthase (EC 2.3.1.-), encoded by ATTul_0_1G50010.
- [FA0705] CoA 18:3(9Z,12Z,15Z) [Linolenoyl-CoA] [chloroplastMembrane] + [GL0201] DG(16:2(7Z,10Z)/16:3(7Z,10Z,13Z)) [chloroplastMembrane] + 0.462339 prot_G00840 [chloroplast] → CoA [chloroplast] + [GL0301] TG(16:2(7Z,10Z)_16:3(7Z,10Z,13Z)_18:3(9Z,12Z,15Z)) [plastoglobuli]. phytyl ester synthase (EC 2.3.1.-), encoded by ATTul_0_3G35710.
- [FA0706] 16:0-acp [Hexadecanoyl-[acyl-carrier-protein]] [chloroplast] + [GL0201] DG(18:2(9Z,12Z)/16:3(7Z,10Z,13Z)), prokaryotic [chloroplastMembrane] + 0.459252 prot_G00281 [chloroplast] → holo-[acyl-carrier-protein] [chloroplast] + [GL0301] TG(18:2(9Z,12Z)/16:3(7Z,10Z,13Z)/16:0) [plastoglobuli]. phytyl ester synthase (EC 2.3.1.-), encoded by ATTul_0_1G50010.
- [FA0706] 16:0-acp [Hexadecanoyl-[acyl-carrier-protein]] [chloroplast] + [GL0201] DG(18:2(9Z,12Z)/16:3(7Z,10Z,13Z)), prokaryotic [chloroplastMembrane] + 0.462339 prot_G00840 [chloroplast] → holo-[acyl-carrier-protein] [chloroplast] + [GL0301] TG(18:2(9Z,12Z)/16:3(7Z,10Z,13Z)/16:0) [plastoglobuli]. phytyl ester synthase (EC 2.3.1.-), encoded by ATTul_0_3G35710.
- [FA0705] CoA 18:3(9Z,12Z,15Z) [Linolenoyl-CoA] [chloroplastMembrane] + [GL0201] DG(18:1(9Z)/16:0), prokaryotic [chloroplastMembrane] + 0.459252 prot_G00281 [chloroplast] → CoA [chloroplast] + [GL0301] TG(16:0_18:1(9Z)_18:3(9Z,12Z,15Z)) [plastoglobuli]. phytyl ester synthase (EC 2.3.1.-), encoded by ATTul_0_1G50010.
- [FA0705] CoA 18:3(9Z,12Z,15Z) [Linolenoyl-CoA] [chloroplastMembrane] + [GL0201] DG(18:1(9Z)/16:0), prokaryotic [chloroplastMembrane] + 0.462339 prot_G00840 [chloroplast] → CoA [chloroplast] + [GL0301] TG(16:0_18:1(9Z)_18:3(9Z,12Z,15Z)) [plastoglobuli]. phytyl ester synthase (EC 2.3.1.-), encoded by ATTul_0_3G35710.
- [FA0705] CoA 18:3(9Z,12Z,15Z) [Linolenoyl-CoA] [chloroplastMembrane] + [GL0201] DG(18:1(9Z)/16:1(7Z)), prokaryotic [chloroplastMembrane] + 0.459252 prot_G00281 [chloroplast] → CoA [chloroplast] + [GL0301] TG(18:1(9Z)/16:1(7Z)/18:3(9Z,12Z,15Z)) [plastoglobuli]. phytyl ester synthase (EC 2.3.1.-), encoded by ATTul_0_1G50010.
- [FA0705] CoA 18:3(9Z,12Z,15Z) [Linolenoyl-CoA] [chloroplastMembrane] + [GL0201] DG(18:1(9Z)/16:1(7Z)), prokaryotic [chloroplastMembrane] + 0.462339 prot_G00840 [chloroplast] → CoA [chloroplast] + [GL0301] TG(18:1(9Z)/16:1(7Z)/18:3(9Z,12Z,15Z)) [plastoglobuli]. phytyl ester synthase (EC 2.3.1.-), encoded by ATTul_0_3G35710.
- [FA0705] CoA 18:3(9Z,12Z,15Z) [Linolenoyl-CoA] [chloroplastMembrane] + [GL0201] DG(16:0/18:3(9Z,12Z,15Z)), eukaryotic [chloroplastMembrane] + 0.459252 prot_G00281 [chloroplast] → CoA [chloroplast] + [GL0301] TG(16:0_18:3(9Z,12Z,15Z)_18:3(9Z,12Z,15Z)) [plastoglobuli]. phytyl ester synthase (EC 2.3.1.-), encoded by ATTul_0_1G50010.
- [FA0705] CoA 18:3(9Z,12Z,15Z) [Linolenoyl-CoA] [chloroplastMembrane] + [GL0201] DG(16:0/18:3(9Z,12Z,15Z)), eukaryotic [chloroplastMembrane] + 0.462339 prot_G00840 [chloroplast] → CoA [chloroplast] + [GL0301] TG(16:0_18:3(9Z,12Z,15Z)_18:3(9Z,12Z,15Z)) [plastoglobuli]. phytyl ester synthase (EC 2.3.1.-), encoded by ATTul_0_3G35710.
- [FA0705] CoA 18:3(9Z,12Z,15Z) [Linolenoyl-CoA] [chloroplastMembrane] + [GL0201] DG(18:1(9Z)/16:2(7Z,10Z)), prokaryotic [chloroplastMembrane] + 0.459252 prot_G00281 [chloroplast] → CoA [chloroplast] + [GL0301] TG(16:2(7Z,10Z)_18:1(9Z)_18:3(9Z,12Z,15Z)) [plastoglobuli]. phytyl ester synthase (EC 2.3.1.-), encoded by ATTul_0_1G50010.
- [FA0705] CoA 18:3(9Z,12Z,15Z) [Linolenoyl-CoA] [chloroplastMembrane] + [GL0201] DG(18:1(9Z)/16:2(7Z,10Z)), prokaryotic [chloroplastMembrane] + 0.462339 prot_G00840 [chloroplast] → CoA [chloroplast] + [GL0301] TG(16:2(7Z,10Z)_18:1(9Z)_18:3(9Z,12Z,15Z)) [plastoglobuli]. phytyl ester synthase (EC 2.3.1.-), encoded by ATTul_0_3G35710.
- [FA0705] CoA 18:3(9Z,12Z,15Z) [Linolenoyl-CoA] [chloroplastMembrane] + [GL0201] DG(18:2(9Z,12Z)/16:1(7Z)), prokaryotic [chloroplastMembrane] + 0.459252 prot_G00281 [chloroplast] → CoA [chloroplast] + [GL0301] TG(16:1(7Z)_18:2(9Z,12Z)_18:3(9Z,12Z,15Z)) [plastoglobuli]. phytyl ester synthase (EC 2.3.1.-), encoded by ATTul_0_1G50010.
- [FA0705] CoA 18:3(9Z,12Z,15Z) [Linolenoyl-CoA] [chloroplastMembrane] + [GL0201] DG(18:2(9Z,12Z)/16:1(7Z)), prokaryotic [chloroplastMembrane] + 0.462339 prot_G00840 [chloroplast] → CoA [chloroplast] + [GL0301] TG(16:1(7Z)_18:2(9Z,12Z)_18:3(9Z,12Z,15Z)) [plastoglobuli]. phytyl ester synthase (EC 2.3.1.-), encoded by ATTul_0_3G35710.
- [FA0705] CoA 18:3(9Z,12Z,15Z) [Linolenoyl-CoA] [chloroplastMembrane] + [GL0201] DG(18:2(9Z,12Z)/16:2(7Z,10Z)), prokaryotic [chloroplastMembrane] + 0.459252 prot_G00281 [chloroplast] → CoA [chloroplast] + [GL0301] TG(16:2(7Z,10Z)_18:2(9Z,12Z)_18:3(9Z,12Z,15Z)) [plastoglobuli]. phytyl ester synthase (EC 2.3.1.-), encoded by ATTul_0_1G50010.
- [FA0705] CoA 18:3(9Z,12Z,15Z) [Linolenoyl-CoA] [chloroplastMembrane] + [GL0201] DG(18:2(9Z,12Z)/16:2(7Z,10Z)), prokaryotic [chloroplastMembrane] + 0.462339 prot_G00840 [chloroplast] → CoA [chloroplast] + [GL0301] TG(16:2(7Z,10Z)_18:2(9Z,12Z)_18:3(9Z,12Z,15Z)) [plastoglobuli]. phytyl ester synthase (EC 2.3.1.-), encoded by ATTul_0_3G35710.
- [FA0705] CoA 18:3(9Z,12Z,15Z) [Linolenoyl-CoA] [chloroplastMembrane] + [GL0201] DG(18:2(9Z,12Z)/16:3(7Z,10Z,13Z)), prokaryotic [chloroplastMembrane] + 0.459252 prot_G00281 [chloroplast] → CoA [chloroplast] + [GL0301] TG(16:3(7Z,10Z,13Z)_18:2(9Z,12Z)_18:3(9Z,12Z,15Z)) [plastoglobuli]. phytyl ester synthase (EC 2.3.1.-), encoded by ATTul_0_1G50010.
- [FA0705] CoA 18:3(9Z,12Z,15Z) [Linolenoyl-CoA] [chloroplastMembrane] + [GL0201] DG(18:2(9Z,12Z)/16:3(7Z,10Z,13Z)), prokaryotic [chloroplastMembrane] + 0.462339 prot_G00840 [chloroplast] → CoA [chloroplast] + [GL0301] TG(16:3(7Z,10Z,13Z)_18:2(9Z,12Z)_18:3(9Z,12Z,15Z)) [plastoglobuli]. phytyl ester synthase (EC 2.3.1.-), encoded by ATTul_0_3G35710.
- [FA0705] CoA 18:3(9Z,12Z,15Z) [Linolenoyl-CoA] [chloroplastMembrane] + [GL0201] DG(18:3(9Z,12Z,15Z)/16:2(7Z,10Z)), prokaryotic [chloroplastMembrane] + 0.459252 prot_G00281 [chloroplast] → CoA [chloroplast] + [GL0301] TG(16:2(7Z,10Z)_18:3(9Z,12Z,15Z)_18:3(9Z,12Z,15Z)) [plastoglobuli]. phytyl ester synthase (EC 2.3.1.-), encoded by ATTul_0_1G50010.